Pentose phosphate pathway in Stackebrandtia nassauensis DSM 44728
Subsystem of KBase model GCF_000024545.1, a genome-scale metabolic model of Stackebrandtia nassauensis DSM 44728. It holds 17 reactions and 24 genes.
The model file names no subsystems; reactions are grouped by the subsystem or pathway that their identifiers have in BiGG, VMH, KEGG or MetaCyc, so a group may be only a fragment of its pathway.

1. ATP:D-ribose 5-phosphotransferase, EC 2.7.1.15
   ATP + D-Ribose ⇌ ADP + H+ + ribose-5-phosphate  (cytosol)
   Genes: SNAS_RS03215 and SNAS_RS11320

2. D-ribose-5-phosphate aldose-ketose-isomerase, EC 5.3.1.6
   ribose-5-phosphate ⇌ D-Ribulose5-phosphate  (cytosol)
   Genes: SNAS_RS26900 and SNAS_RS20085

3. D-Ribulose-5-phosphate 3-epimerase, EC 5.1.3.1
   D-Ribulose5-phosphate ⇌ D-Xylulose5-phosphate  (cytosol)
   Genes: SNAS_RS12765

4. D-Xylulose 5-phosphate D-glyceraldehyde-3-phosphate-lyase (adding phosphate; acetyl-phosphate-forming), EC 4.1.2.22, 4.1.2.9
   Phosphate + D-Xylulose5-phosphate → H2O + Glyceraldehyde3-phosphate + Acetylphosphate  (cytosol)
   Genes: SNAS_RS15960

5. 2-dehydro-3-deoxy-D-gluconate-6-phosphate D-glyceraldehyde-3-phosphate-lyase, EC 4.1.2.-, 4.1.2.14
   2-Keto-3-deoxy-6-phosphogluconate ⇌ Pyruvate + Glyceraldehyde3-phosphate  (cytosol)
   Genes: SNAS_RS19170

6. sedoheptulose-7-phosphate:D-glyceraldehyde-3-phosphate glyceronetransferase, EC 2.2.1.2
   Glyceraldehyde3-phosphate + Sedoheptulose7-phosphate ⇌ D-fructose-6-phosphate + D-Erythrose4-phosphate  (cytosol)
   Genes: SNAS_RS11935

7. 2-deoxy-D-ribose-5-phosphate acetaldehyde-lyase (D-glyceraldehyde-3-phosphate-forming), EC 4.1.2.4
   deoxyribose-5-phosphate ⇌ Acetaldehyde + Glyceraldehyde3-phosphate  (cytosol)
   Genes: SNAS_RS14795 and SNAS_RS03660

8. Sedoheptulose-7-phosphate:D-glyceraldehyde-3-phosphate glycolaldehyde transferase, EC 2.2.1.1
   Glyceraldehyde3-phosphate + Sedoheptulose7-phosphate ⇌ ribose-5-phosphate + D-Xylulose5-phosphate  (cytosol)
   Genes: SNAS_RS11940 or SNAS_RS31465 or SNAS_RS31460

9. ATP:D-ribose-5-phosphate diphosphotransferase, EC 2.7.6.1
   ATP + ribose-5-phosphate ⇌ AMP + H+ + PRPP  (cytosol)
   Genes: SNAS_RS09705 and SNAS_RS06365

10. Deoxyribokinase, EC 2.7.1.15
   ADP + H+ + deoxyribose-5-phosphate ⇌ ATP + Thyminose  (cytosol)
   Genes: SNAS_RS03215 and SNAS_RS11320

11. beta-D-Glucose-6-phosphate:NADP+ 1-oxoreductase, EC 1.1.1.49
   NADP + beta-D-Glucose 6-phosphate ⇌ NADPH + H+ + 6-phospho-D-glucono-1-5-lactone  (cytosol)
   Genes: SNAS_RS11925 and SNAS_RS14765

12. 6-Phospho-D-glucono-1,5-lactone lactonohydrolase, EC 3.1.1.31
   H2O + 6-phospho-D-glucono-1-5-lactone → H+ + 6-Phospho-D-gluconate  (cytosol)
   Genes: SNAS_RS11915

13. 6-Phospho-D-gluconate:NADP+ 2-oxidoreductase (decarboxylating), EC 1.1.1.351, 1.1.1.44
   NADP + 6-Phospho-D-gluconate → NADPH + CO2 + D-Ribulose5-phosphate  (cytosol)
   Genes: SNAS_RS00020

14. ATP:D-Gluconate 6-phosphotransferase, EC 2.7.1.12
   ATP + GLCN ⇌ ADP + H+ + 6-Phospho-D-gluconate  (cytosol)
   Genes: SNAS_RS26200

15. D-Glucono-1,5-lactone lactonohydrolase, EC 3.1.1.17
   H2O + Gluconolactone → H+ + GLCN  (cytosol)
   Genes: SNAS_RS22885 and SNAS_RS01135

16. D-gluconate hydro-lyase (2-dehydro-3-deoxy-D-gluconate-forming), EC 4.2.1.140, 4.2.1.39
   GLCN → H2O + 2-keto-3-deoxygluconate  (cytosol)
   Genes: SNAS_RS00240

17. ATP:2-dehydro-3-deoxy-D-gluconate 6-phosphotransferase, EC 2.7.1.178, 2.7.1.45
   ATP + 2-keto-3-deoxygluconate ⇌ ADP + H+ + 2-Keto-3-deoxy-6-phosphogluconate  (cytosol)
   Genes: SNAS_RS19175